Organism: Saccharomyces cerevisiae S288C
Source: YMDB

Reactions of these enzymes among the pathway's metabolites:
1. PA(12:0/16:1(9Z)) + Hydrogen Ion + Cytidine triphosphate => Pyrophosphate + CDP-DG(12:0/16:1(9Z)); enzyme: Phosphatidate cytidylyltransferase (CDS1), Phosphatidate cytidylyltransferase, mitochondrial (TAM41)
2. CDP-DG(12:0/16:1(9Z)) + Glycerol 3-phosphate => PGP(16:0/16:0) + Hydrogen Ion + Cytidine monophosphate; enzyme: CDP-diacylglycerol--glycerol-3-phosphate 3-phosphatidyltransferase (PGS1)
3. PGP(16:0/16:0) + water => phosphate + PG(16:0/16:0); enzyme: Phosphatidylglycerophosphatase GEP4, mitochondrial (GEP4)
4. PG(16:0/16:0) + CDP-DG(20:1(13Z)/24:1(11Z)) => Cytidine monophosphate + Hydrogen Ion + CL(12:0/16:1(9Z)/20:1(13Z)/24:1(11Z)); enzyme: Cardiolipin synthase (CRD1)
5. CL(12:0/16:1(9Z)/20:1(13Z)/24:1(11Z)) => 1-MLCL(0:0/16:0/16:0/16:0); enzyme: Cld1p (N1P9W4)
6. 2-MLCL(16:0/16:0/16:0/0:0) => CL(12:0/16:1(9Z)/20:1(13Z)/24:1(11Z)); enzyme: Taz1p (N1NWI7)

Proteins:
Probable 1-acyl-sn-glycerol-3-phosphate acyltransferase (SLC1, YDL052C, P33333); Glycerol-3-phosphate O-acyltransferase 1 (GPT1, YBL011W, P32784); Glycerol-3-phosphate O-acyltransferase 2 (GPT2, YKR067W, P36148); Lysophospholipid acyltransferase (ALE1, YOR175C, Q08548); CDP-diacylglycerol--glycerol-3-phosphate 3-phosphatidyltransferase (PGS1, YCL004W, P25578); Phosphatidate cytidylyltransferase (CDS1, YBR029C, P38221); Cardiolipin synthase (CRD1, YDL142C, Q07560); Lipase 5 (TGL5, YOR081C, Q12043); Lipase 4 (TGL4, YKR089C, P36165); Phosphatidylglycerophosphatase GEP4, mitochondrial (GEP4, YHR100C, P38812); Taz1p (N1NWI7); Cld1p (N1P9W4); Mitochondrial distribution and morphology protein 35 (MDM35, YKL053C-A, O60200); Mitochondrial distribution and morphology protein 10 (MDM10, YAL010C, P18409); Maintenance of mitochondrial morphology protein 1 (MMM1, YLL006W, P41800); Mitochondrial distribution and morphology protein 34 (MDM34, YGL219C, P53083); Phosphatidate cytidylyltransferase, mitochondrial (TAM41, YGR046W, P53230); Protein UPS1, mitochondrial (UPS1, YLR193C, Q05776); Lysophosphatidic acid:oleoyl-CoA acyltransferase 1 (LOA1, YPR139C, Q06508); Mitochondrial distribution and morphology protein 12 (MDM12, YOL009C, Q92328)

Metabolites:
Coenzyme A; Glycerol 3-phosphate; Pyrophosphate; LPA(16:0/0:0); Cytidine triphosphate; Palmityl-CoA; Dihydroxyacetone phosphate; Cytidine monophosphate; NADPH; NADP; hexadec-2-enoyl-CoA; palmitoyl-CoA; hydron; water; phosphate; PA(12:0/16:1(9Z)); PA(16:0/16:1(9Z)); CL(12:0/16:1(9Z)/20:1(13Z)/24:1(11Z)); 1-MLCL(0:0/16:0/16:0/16:0); 2-MLCL(16:0/16:0/16:0/0:0); CDP-DG(12:0/16:1(9Z)); CDP-DG(20:1(13Z)/24:1(11Z)); PGP(16:0/16:0); PG(16:0/16:0); Glycerone phosphate

Pathway: Cardiolipin Biosynthesis CL(12:0/16:1(9Z)/20:1(13Z)/24:1(11Z)) (PW007509)